One subsystem of Model Exported from COBRA Toolbox (emilpaulitz/PCM), a genome-scale metabolic model of an organism or community that the file does not name: 16 reactions and 8 genes.

- 5-Enolpyruvyl-shikimate-3-phosphate + 12.5904 prot_G00010 -> Orthophosphate + Chorismate in the chloroplast. 5-O-(1-Carboxyvinyl)-3-phosphoshikimate phosphate-lyase (chorismate-forming) (EC 4.2.3.5), encoded by ATAre_2_1G44510.
- H2O, water + Phosphoenolpyruvate + Erythrose 4-phosphate + 0.1111 prot_G00087 -> Orthophosphate + 3-Deoxy-D-arabino-heptulosonate-7-phosphate in the chloroplast. Phosphoenolpyruvate:D-erythrose-4-phosphate C-(1-carboxyvinyl)transferase (phosphate hydrolysing, 2-carboxy-2-oxoethyl-forming) (EC 2.5.1.54), encoded by ATAre_2_1G30620.
- Orthophosphate + 3-Deoxy-D-arabino-heptulosonate-7-phosphate + 0.1111 prot_G00087 -> H2O, water + Phosphoenolpyruvate + Erythrose 4-phosphate in the chloroplast. Phosphoenolpyruvate:D-erythrose-4-phosphate C-(1-carboxyvinyl)transferase (phosphate hydrolysing, 2-carboxy-2-oxoethyl-forming) (reversible) (EC 2.5.1.54), encoded by ATAre_2_1G30620.
- H2O, water + Phosphoenolpyruvate + Erythrose 4-phosphate + 0.106965 prot_G01055 -> Orthophosphate + 3-Deoxy-D-arabino-heptulosonate-7-phosphate in the chloroplast. Phosphoenolpyruvate:D-erythrose-4-phosphate C-(1-carboxyvinyl)transferase (phosphate hydrolysing, 2-carboxy-2-oxoethyl-forming) (EC 2.5.1.54), encoded by ATAre_2_4G40350.
- Orthophosphate + 3-Deoxy-D-arabino-heptulosonate-7-phosphate + 0.106965 prot_G01055 -> H2O, water + Phosphoenolpyruvate + Erythrose 4-phosphate in the chloroplast. Phosphoenolpyruvate:D-erythrose-4-phosphate C-(1-carboxyvinyl)transferase (phosphate hydrolysing, 2-carboxy-2-oxoethyl-forming) (reversible) (EC 2.5.1.54), encoded by ATAre_2_4G40350.
- H2O, water + Phosphoenolpyruvate + Erythrose 4-phosphate + 0.110316 prot_G01142 -> Orthophosphate + 3-Deoxy-D-arabino-heptulosonate-7-phosphate in the chloroplast. Phosphoenolpyruvate:D-erythrose-4-phosphate C-(1-carboxyvinyl)transferase (phosphate hydrolysing, 2-carboxy-2-oxoethyl-forming) (EC 2.5.1.54), encoded by ATAre_2_4G46790.
- Orthophosphate + 3-Deoxy-D-arabino-heptulosonate-7-phosphate + 0.110316 prot_G01142 -> H2O, water + Phosphoenolpyruvate + Erythrose 4-phosphate in the chloroplast. Phosphoenolpyruvate:D-erythrose-4-phosphate C-(1-carboxyvinyl)transferase (phosphate hydrolysing, 2-carboxy-2-oxoethyl-forming) (reversible) (EC 2.5.1.54), encoded by ATAre_2_4G46790.
- H2O, water + 3-Dehydroshikimate + 0.0492312 prot_G00758 -> 3-Dehydroquinate in the chloroplast. 3-dehydroquinate hydro-lyase (reversible) (EC 4.2.1.10), encoded by ATAre_2_3G15510.
- 3-Dehydroquinate + 0.0492312 prot_G00758 -> H2O, water + 3-Dehydroshikimate in the chloroplast. 3-dehydroquinate hydro-lyase (EC 4.2.1.10), encoded by ATAre_2_3G15510.
- NADPH + H+, proton + 3-Dehydroshikimate + 0.046388 prot_G00758 -> NADP+ + Shikimate in the chloroplast. shikimate:NADP+ 3-oxidoreductase (EC 1.1.1.25, 1.1.1.282), encoded by ATAre_2_3G15510.
- Adenosine 5-triphosphate + Shikimate + 0.448082 prot_standard -> Adenosine 5-diphosphate + H+, proton + Shikimate 3-phosphate in the chloroplast. SA kinase (EC 2.7.1.71), no gene assigned.
- Phosphoenolpyruvate + Shikimate 3-phosphate + 0.128825 prot_G00391 -> Orthophosphate + 5-Enolpyruvyl-shikimate-3-phosphate in the chloroplast. phosphoenolpyruvate:3-phosphoshikimate 5-O-(1-carboxyvinyl)-transferase (EC 2.5.1.19), encoded by ATAre_2_1G44520.
- Orthophosphate + 5-Enolpyruvyl-shikimate-3-phosphate + 0.128825 prot_G00391 -> Phosphoenolpyruvate + Shikimate 3-phosphate in the chloroplast. phosphoenolpyruvate:3-phosphoshikimate 5-O-(1-carboxyvinyl)-transferase (reversible) (EC 2.5.1.19), encoded by ATAre_2_1G44520.
- Phosphoenolpyruvate + Shikimate 3-phosphate + 0.128772 prot_G00566 -> Orthophosphate + 5-Enolpyruvyl-shikimate-3-phosphate in the chloroplast. phosphoenolpyruvate:3-phosphoshikimate 5-O-(1-carboxyvinyl)-transferase (EC 2.5.1.19), encoded by ATAre_2_2G44100.
- Orthophosphate + 5-Enolpyruvyl-shikimate-3-phosphate + 0.128772 prot_G00566 -> Phosphoenolpyruvate + Shikimate 3-phosphate in the chloroplast. phosphoenolpyruvate:3-phosphoshikimate 5-O-(1-carboxyvinyl)-transferase (reversible) (EC 2.5.1.19), encoded by ATAre_2_2G44100.
- 3-Deoxy-D-arabino-heptulosonate-7-phosphate + 0.000445233 prot_G01249 -> Orthophosphate + 3-Dehydroquinate in the chloroplast. 2-Dehydro-3-deoxy-D-arabino-heptonate 7-phosphate phosphate-lyase (cyclyzing) (EC 4.2.3.4), encoded by ATAre_2_5G64270.

Genes: ATAre_2_1G44510, ATAre_2_1G30620, ATAre_2_4G40350, ATAre_2_4G46790, ATAre_2_3G15510, ATAre_2_5G64270, ATAre_2_1G44520, ATAre_2_2G44100

Subsystem: Shikimate Pathway